One subsystem of 376_genome (pavan-kumar-s/community_modelling), a genome-scale metabolic model of an organism or community that the file does not name: 7 reactions and 6 genes.

1. Ethanol:NADP+ oxidoreductase, EC 1.1.1.2
   NADP + Ethanol ⇌ H+ + NADPH + Acetaldehyde  (cytosol)
   Genes: NODE_11_29268_30434 or NODE_3_516230_515091
   KEGG R00746; MetaNetX MNXR95726

2. Glycerol:NADP+ oxidoreductase, EC 1.1.1.2
   NADP + Glycerol ⇌ H+ + NADPH + D-Glyceraldehyde  (cytosol)
   Genes: NODE_11_29268_30434 or NODE_2_241252_242076 or NODE_3_516230_515091 or NODE_6_270211_269405
   KEGG R01041; MetaNetX MNXR95711

3. butanal:NAD+ oxidoreductase (CoA-acylating), EC 1.2.1.10
   NAD + CoA + Butanal ⇌ H+ + NADH + Butyryl-CoA  (cytosol)
   KEGG R01172; MetaNetX MNXR96320

4. indole-3-ethanol:NADP+ oxidoreductase, EC 1.1.1.2
   NADP + Tryptophol ⇌ H+ + NADPH + Indoleacetaldehyde  (cytosol)
   Genes: NODE_11_29268_30434 or NODE_3_516230_515091
   KEGG R02680; MetaNetX MNXR107662

5. 6-Hydroxyhexanoate:NADP+ oxidoreductase, EC 1.1.1.2
   NADP + 6-Hydroxyhexanoate ⇌ H+ + NADPH + 6-Oxohexanoate  (cytosol)
   Genes: NODE_11_29268_30434 or NODE_3_516230_515091
   KEGG R05231; MetaNetX MNXR109407

6. pyruvate ferredoxin oxidoreductase, EC 1.2.7.1
   CO2 + H+ + Acetyl-CoA + 2 Reducedferredoxin ⇌ Pyruvate + CoA + 2 Oxidizedferredoxin  (cytosol)
   Genes: NODE_5_171313_167792

7. Butyryl-CoA dehydrogenase (Etf complex), EC 1.3.1.109
   2 NADH + Crotonyl-CoA + 2 Oxidizedferredoxin → 2 NAD + Butyryl-CoA + 2 Reducedferredoxin  (cytosol)
   Genes: NODE_5_59115_58114

Genes: NODE_11_29268_30434, NODE_3_516230_515091, NODE_2_241252_242076, NODE_6_270211_269405, NODE_5_171313_167792, NODE_5_59115_58114

Subsystem: pyruvate fermentation to butanol I